Eubacterium rectale ATCC 33656 (vivarium-collective/Rebekahs_Rotation_Project): Glutamate metabolism
Organism: Agathobacter rectalis ATCC 33656
7 reactions and 11 genes.

1. glutamate racemase, EC 5.1.1.3
   D-Glutamate ⇌ L-glutamate(1-)  (cytoplasm)
   Genes: 657318.4.peg.48

2. L-Alanine Transaminase, EC 2.6.1.2
   2-Oxoglutarate + L-alanine ⇌ L-glutamate(1-) + pyruvate  (cytoplasm)
   Genes: 657318.4.peg.2161

3. Glutamine Synthetase, EC 6.3.1.2
   ATP + L-glutamate(1-) + Ammonium → ADP + L-glutamine + H+ + phosphate  (cytoplasm)
   Genes: 657318.4.peg.2436 or 657318.4.peg.64

4. L-Glutamate:NADP+ oxidoreductase (transaminating), EC 1.4.1.13
   2 L-glutamate(1-) + NADP+ ⇌ 2-Oxoglutarate + L-glutamine + H+ + NADPH  (cytoplasm)
   Genes: 515619.16.peg.2082 and (515619.16.peg.2083 or 515619.16.peg.1663)

5. glutamate dehydrogenase (NADP), EC 1.4.1.4
   L-glutamate(1-) + H2O + NADP+ ⇌ 2-Oxoglutarate + H+ + NADPH + Ammonium  (cytoplasm)
   Genes: 657318.4.peg.374

6. glutamate synthase (NADPH), EC 1.4.1.13
   2-Oxoglutarate + L-glutamine + H+ + NADPH → 2 L-glutamate(1-) + NADP+  (cytoplasm)
   Genes: 657318.4.peg.1190 or 657318.4.peg.1658 or 657318.4.peg.1659

7. Glutamate Decarboxylase, EC 4.1.1.15
   L-glutamate(1-) + H+ → 4-Aminobutanoate + CO2  (cytoplasm)